A KEGG organism pathway
Organism: Canis lupus familiaris (dog) (Eukaryotes > Animals > Mammals > Carnivora) (part 1 of 14)
Derived from the reference map by orthology, which does not show that the pathway is active here.

[Reaction sequence 1]
1. Acetyl-[acyl-carrier protein] + Malonyl-[acyl-carrier protein] <=> Acetoacetyl-[acp]. Acetyl-[acyl-carrier protein] + Malonyl-[acyl-carrier protein] <=> Acetoacetyl-[acp] + CO2 + Acyl-carrier protein (R04355, EC 2.3.1.179, 2.3.1.85). Catalysed by fatty acid synthase, animal type: FASN (483378); 3-oxoacyl-[acyl-carrier-protein] synthase II: OXSM (477043).
2. Acetoacetyl-[acp] <=> (3R)-3-Hydroxybutanoyl-[acyl-carrier protein]. (3R)-3-Hydroxybutanoyl-[acyl-carrier protein] + NADP+ <=> Acetoacetyl-[acp] + NADPH + H+ (R04533, EC 2.3.1.85, 1.1.1.-). Catalysed by fatty acid synthase, animal type: FASN; carbonyl reductase 4 / 3-oxoacyl-[acyl-carrier protein] reductase beta subunit: CBR4 (477352).
3. (3R)-3-Hydroxybutanoyl-[acyl-carrier protein] <=> But-2-enoyl-[acyl-carrier protein]. (3R)-3-Hydroxybutanoyl-[acyl-carrier protein] <=> But-2-enoyl-[acyl-carrier protein] + H2O (R04428, EC 2.3.1.85, 4.2.1.-). Catalysed by fatty acid synthase, animal type: FASN; 3-hydroxyacyl-thioester dehydratase, animal type: HTD2 (111091303).
4. But-2-enoyl-[acyl-carrier protein] <=> Butyryl-[acp]. Butyryl-[acp] + NADP+ <=> But-2-enoyl-[acyl-carrier protein] + NADPH + H+ (R04430, EC 2.3.1.85, 1.3.1.-). Catalysed by fatty acid synthase, animal type: FASN; mitochondrial enoyl-[acyl-carrier protein] reductase / trans-2-enoyl-CoA reductase: MECR (478159).
5. Butyryl-[acp] + Malonyl-[acyl-carrier protein] <=> 3-Oxohexanoyl-[acp]. Butyryl-[acp] + Malonyl-[acyl-carrier protein] <=> 3-Oxohexanoyl-[acp] + CO2 + Acyl-carrier protein (R04952, EC 2.3.1.179, 2.3.1.85). Catalysed by fatty acid synthase, animal type: FASN; 3-oxoacyl-[acyl-carrier-protein] synthase II: OXSM.
6. 3-Oxohexanoyl-[acp] <=> (3R)-3-Hydroxyhexanoyl-[acyl-carrier protein]. (3R)-3-Hydroxyhexanoyl-[acyl-carrier protein] + NADP+ <=> 3-Oxohexanoyl-[acp] + NADPH + H+ (R04953, EC 2.3.1.85, 1.1.1.-). Catalysed by fatty acid synthase, animal type: FASN; carbonyl reductase 4 / 3-oxoacyl-[acyl-carrier protein] reductase beta subunit: CBR4.
7. (3R)-3-Hydroxyhexanoyl-[acyl-carrier protein] <=> trans-Hex-2-enoyl-[acp]. (3R)-3-Hydroxyhexanoyl-[acyl-carrier protein] <=> trans-Hex-2-enoyl-[acp] + H2O (R04954, EC 2.3.1.85, 4.2.1.-). Catalysed by fatty acid synthase, animal type: FASN; 3-hydroxyacyl-thioester dehydratase, animal type: HTD2.
8. trans-Hex-2-enoyl-[acp] <=> Hexanoyl-[acp]. Hexanoyl-[acp] + NADP+ <=> trans-Hex-2-enoyl-[acp] + NADPH + H+ (R04956, EC 2.3.1.85, 1.3.1.-). Catalysed by fatty acid synthase, animal type: FASN; mitochondrial enoyl-[acyl-carrier protein] reductase / trans-2-enoyl-CoA reductase: MECR.
9. Hexanoyl-[acp] + Malonyl-[acyl-carrier protein] <=> 3-Oxooctanoyl-[acp]. Hexanoyl-[acp] + Malonyl-[acyl-carrier protein] <=> 3-Oxooctanoyl-[acp] + CO2 + Acyl-carrier protein (R04957, EC 2.3.1.179, 2.3.1.85). Catalysed by fatty acid synthase, animal type: FASN; 3-oxoacyl-[acyl-carrier-protein] synthase II: OXSM.
10. 3-Oxooctanoyl-[acp] <=> (3R)-3-Hydroxyoctanoyl-[acyl-carrier protein]. (3R)-3-Hydroxyoctanoyl-[acyl-carrier protein] + NADP+ <=> 3-Oxooctanoyl-[acp] + NADPH + H+ (R04536, EC 2.3.1.85, 1.1.1.-). Catalysed by fatty acid synthase, animal type: FASN; carbonyl reductase 4 / 3-oxoacyl-[acyl-carrier protein] reductase beta subunit: CBR4.
11. (3R)-3-Hydroxyoctanoyl-[acyl-carrier protein] <=> trans-Oct-2-enoyl-[acp]. (3R)-3-Hydroxyoctanoyl-[acyl-carrier protein] <=> trans-Oct-2-enoyl-[acp] + H2O (R04537, EC 2.3.1.85, 4.2.1.-). Catalysed by fatty acid synthase, animal type: FASN; 3-hydroxyacyl-thioester dehydratase, animal type: HTD2.
12. trans-Oct-2-enoyl-[acp] <=> Octanoyl-[acp]. Octanoyl-[acp] + NADP+ <=> trans-Oct-2-enoyl-[acp] + NADPH + H+ (R04959, EC 2.3.1.85, 1.3.1.-). Catalysed by fatty acid synthase, animal type: FASN; mitochondrial enoyl-[acyl-carrier protein] reductase / trans-2-enoyl-CoA reductase: MECR.
13. Octanoyl-[acp] + Malonyl-[acyl-carrier protein] <=> 3-Oxodecanoyl-[acp]. Octanoyl-[acp] + Malonyl-[acyl-carrier protein] <=> 3-Oxodecanoyl-[acp] + CO2 + Acyl-carrier protein (R04960, EC 2.3.1.179, 2.3.1.85). Catalysed by fatty acid synthase, animal type: FASN; 3-oxoacyl-[acyl-carrier-protein] synthase II: OXSM.
14. 3-Oxodecanoyl-[acp] <=> (3R)-3-Hydroxydecanoyl-[acyl-carrier protein]. (3R)-3-Hydroxydecanoyl-[acyl-carrier protein] + NADP+ <=> 3-Oxodecanoyl-[acp] + NADPH (R04534, EC 2.3.1.85, 1.1.1.-). Catalysed by fatty acid synthase, animal type: FASN; carbonyl reductase 4 / 3-oxoacyl-[acyl-carrier protein] reductase beta subunit: CBR4.
15. (3R)-3-Hydroxydecanoyl-[acyl-carrier protein] <=> trans-Dec-2-enoyl-[acp]. (3R)-3-Hydroxydecanoyl-[acyl-carrier protein] <=> trans-Dec-2-enoyl-[acp] + H2O (R04535, EC 2.3.1.85, 4.2.1.-). Catalysed by fatty acid synthase, animal type: FASN; 3-hydroxyacyl-thioester dehydratase, animal type: HTD2.
16. trans-Dec-2-enoyl-[acp] <=> Decanoyl-[acp]. Decanoyl-[acp] + NADP+ <=> trans-Dec-2-enoyl-[acp] + NADPH + H+ (R04962, EC 2.3.1.85, 1.3.1.-). Catalysed by fatty acid synthase, animal type: FASN; mitochondrial enoyl-[acyl-carrier protein] reductase / trans-2-enoyl-CoA reductase: MECR.
17. Decanoyl-[acp] + Malonyl-[acyl-carrier protein] <=> 3-Oxododecanoyl-[acp]. Decanoyl-[acp] + Malonyl-[acyl-carrier protein] <=> 3-Oxododecanoyl-[acp] + CO2 + Acyl-carrier protein (R04963, EC 2.3.1.179, 2.3.1.85). Catalysed by fatty acid synthase, animal type: FASN; 3-oxoacyl-[acyl-carrier-protein] synthase II: OXSM.
18. 3-Oxododecanoyl-[acp] <=> (3R)-3-Hydroxydodecanoyl-[acyl-carrier protein]. (3R)-3-Hydroxydodecanoyl-[acyl-carrier protein] + NADP+ <=> 3-Oxododecanoyl-[acp] + NADPH + H+ (R04964, EC 2.3.1.85, 1.1.1.-). Catalysed by fatty acid synthase, animal type: FASN; carbonyl reductase 4 / 3-oxoacyl-[acyl-carrier protein] reductase beta subunit: CBR4.
19. (3R)-3-Hydroxydodecanoyl-[acyl-carrier protein] <=> trans-Dodec-2-enoyl-[acp]. (3R)-3-Hydroxydodecanoyl-[acyl-carrier protein] <=> trans-Dodec-2-enoyl-[acp] + H2O (R04965, EC 2.3.1.85, 4.2.1.-). Catalysed by fatty acid synthase, animal type: FASN; 3-hydroxyacyl-thioester dehydratase, animal type: HTD2.
20. trans-Dodec-2-enoyl-[acp] <=> Dodecanoyl-[acyl-carrier protein]. Dodecanoyl-[acyl-carrier protein] + NADP+ <=> trans-Dodec-2-enoyl-[acp] + NADPH + H+ (R04725, EC 2.3.1.85, 1.3.1.-). Catalysed by fatty acid synthase, animal type: FASN; mitochondrial enoyl-[acyl-carrier protein] reductase / trans-2-enoyl-CoA reductase: MECR.
21. Dodecanoyl-[acyl-carrier protein] + Malonyl-[acyl-carrier protein] <=> 3-Oxotetradecanoyl-[acp]. Dodecanoyl-[acyl-carrier protein] + Malonyl-[acyl-carrier protein] <=> 3-Oxotetradecanoyl-[acp] + CO2 + Acyl-carrier protein (R04726, EC 2.3.1.179, 2.3.1.85). Catalysed by fatty acid synthase, animal type: FASN; 3-oxoacyl-[acyl-carrier-protein] synthase II: OXSM.
22. 3-Oxotetradecanoyl-[acp] <=> (3R)-3-Hydroxytetradecanoyl-[acyl-carrier protein]. (3R)-3-Hydroxytetradecanoyl-[acyl-carrier protein] + NADP+ <=> 3-Oxotetradecanoyl-[acp] + NADPH + H+ (R04566, EC 2.3.1.85, 1.1.1.-). Catalysed by fatty acid synthase, animal type: FASN; carbonyl reductase 4 / 3-oxoacyl-[acyl-carrier protein] reductase beta subunit: CBR4.
23. (3R)-3-Hydroxytetradecanoyl-[acyl-carrier protein] <=> trans-Tetradec-2-enoyl-[acp]. (3R)-3-Hydroxytetradecanoyl-[acyl-carrier protein] <=> trans-Tetradec-2-enoyl-[acp] + H2O (R04568, EC 2.3.1.85, 4.2.1.-). Catalysed by fatty acid synthase, animal type: FASN; 3-hydroxyacyl-thioester dehydratase, animal type: HTD2.
24. trans-Tetradec-2-enoyl-[acp] <=> Tetradecanoyl-[acp]. Tetradecanoyl-[acp] + NADP+ <=> trans-Tetradec-2-enoyl-[acp] + NADPH + H+ (R04967, EC 2.3.1.85, 1.3.1.-). Catalysed by fatty acid synthase, animal type: FASN; mitochondrial enoyl-[acyl-carrier protein] reductase / trans-2-enoyl-CoA reductase: MECR.
25. Tetradecanoyl-[acp] + Malonyl-[acyl-carrier protein] <=> 3-Oxohexadecanoyl-[acp]. Tetradecanoyl-[acp] + Malonyl-[acyl-carrier protein] <=> 3-Oxohexadecanoyl-[acp] + CO2 + Acyl-carrier protein (R04968, EC 2.3.1.179, 2.3.1.85). Catalysed by fatty acid synthase, animal type: FASN; 3-oxoacyl-[acyl-carrier-protein] synthase II: OXSM.
26. 3-Oxohexadecanoyl-[acp] <=> (3R)-3-Hydroxypalmitoyl-[acyl-carrier protein]. (3R)-3-Hydroxypalmitoyl-[acyl-carrier protein] + NADP+ <=> 3-Oxohexadecanoyl-[acp] + NADPH + H+ (R04543, EC 2.3.1.85, 1.1.1.-). Catalysed by fatty acid synthase, animal type: FASN; carbonyl reductase 4 / 3-oxoacyl-[acyl-carrier protein] reductase beta subunit: CBR4.
27. (3R)-3-Hydroxypalmitoyl-[acyl-carrier protein] <=> trans-Hexadec-2-enoyl-[acp]. (3R)-3-Hydroxypalmitoyl-[acyl-carrier protein] <=> trans-Hexadec-2-enoyl-[acp] + H2O (R04544, EC 2.3.1.85, 4.2.1.-). Catalysed by fatty acid synthase, animal type: FASN; 3-hydroxyacyl-thioester dehydratase, animal type: HTD2.
28. trans-Hexadec-2-enoyl-[acp] <=> Hexadecanoyl-[acp]. Hexadecanoyl-[acp] + NADP+ <=> trans-Hexadec-2-enoyl-[acp] + NADPH + H+ (R04970, EC 2.3.1.85, 1.3.1.-). Catalysed by fatty acid synthase, animal type: FASN; mitochondrial enoyl-[acyl-carrier protein] reductase / trans-2-enoyl-CoA reductase: MECR.

[Reaction sequence 2]
1. Palmitoyl-CoA <=> trans-Hexadec-2-enoyl-CoA. Palmitoyl-CoA + FAD <=> trans-Hexadec-2-enoyl-CoA + FADH2 (R01279, EC 1.3.3.6, 1.3.8.7, 1.3.8.8, 1.3.8.9). Catalysed by acyl-CoA oxidase: ACOX1 (483322), ACOX3 (488790); acyl-CoA dehydrogenase: ACADM (490207); long-chain-acyl-CoA dehydrogenase: ACADL (478895); very long chain acyl-CoA dehydrogenase: ACADVL (489463).
2. trans-Hexadec-2-enoyl-CoA <=> (S)-3-Hydroxyhexadecanoyl-CoA. (S)-3-Hydroxyhexadecanoyl-CoA <=> trans-Hexadec-2-enoyl-CoA + H2O (R04738, EC 4.2.1.17). Catalysed by enoyl-CoA hydratase: ECHS1 (480828); enoyl-CoA hydratase / 3-hydroxyacyl-CoA dehydrogenase / 3,2-trans-enoyl-CoA isomerase: EHHADH (488110); enoyl-CoA hydratase / long-chain 3-hydroxyacyl-CoA dehydrogenase: HADHA (100856745).
3. (S)-3-Hydroxyhexadecanoyl-CoA <=> 3-Oxopalmitoyl-CoA. (S)-3-Hydroxyhexadecanoyl-CoA + NAD+ <=> 3-Oxopalmitoyl-CoA + NADH + H+ (R04737, EC 1.1.1.211, 1.1.1.35). Catalysed by 3-hydroxyacyl-CoA dehydrogenase: HADH (478506); enoyl-CoA hydratase / 3-hydroxyacyl-CoA dehydrogenase / 3,2-trans-enoyl-CoA isomerase: EHHADH; enoyl-CoA hydratase / long-chain 3-hydroxyacyl-CoA dehydrogenase: HADHA.
4. 3-Oxopalmitoyl-CoA <=> Tetradecanoyl-CoA + Acetyl-CoA. Tetradecanoyl-CoA + Acetyl-CoA <=> CoA + 3-Oxopalmitoyl-CoA (R03991, EC 2.3.1.16). Catalysed by acetyl-CoA acyltransferase 2: ACAA2 (490568); acetyl-CoA acyltransferase: 481043, HADHB (607926); acetyl-CoA acyltransferase 1: ACAA1 (477023).
5. Tetradecanoyl-CoA <=> trans-Tetradec-2-enoyl-CoA. Tetradecanoyl-CoA + FAD <=> trans-Tetradec-2-enoyl-CoA + FADH2 (R03990, EC 1.3.3.6, 1.3.8.7, 1.3.8.8, 1.3.8.9). Catalysed by acyl-CoA oxidase: ACOX1, ACOX3; acyl-CoA dehydrogenase: ACADM; long-chain-acyl-CoA dehydrogenase: ACADL; very long chain acyl-CoA dehydrogenase: ACADVL.
6. trans-Tetradec-2-enoyl-CoA <=> (S)-3-Hydroxytetradecanoyl-CoA. (S)-3-Hydroxytetradecanoyl-CoA <=> trans-Tetradec-2-enoyl-CoA + H2O (R04740, EC 4.2.1.17). Catalysed by enoyl-CoA hydratase: ECHS1; enoyl-CoA hydratase / 3-hydroxyacyl-CoA dehydrogenase / 3,2-trans-enoyl-CoA isomerase: EHHADH; enoyl-CoA hydratase / long-chain 3-hydroxyacyl-CoA dehydrogenase: HADHA.
7. (S)-3-Hydroxytetradecanoyl-CoA <=> 3-Oxotetradecanoyl-CoA. (S)-3-Hydroxytetradecanoyl-CoA + NAD+ <=> 3-Oxotetradecanoyl-CoA + NADH (R04739, EC 1.1.1.211, 1.1.1.35). Catalysed by 3-hydroxyacyl-CoA dehydrogenase: HADH; enoyl-CoA hydratase / 3-hydroxyacyl-CoA dehydrogenase / 3,2-trans-enoyl-CoA isomerase: EHHADH; enoyl-CoA hydratase / long-chain 3-hydroxyacyl-CoA dehydrogenase: HADHA.
8. 3-Oxotetradecanoyl-CoA <=> Lauroyl-CoA + Acetyl-CoA. Lauroyl-CoA + Acetyl-CoA <=> CoA + 3-Oxotetradecanoyl-CoA (R03858, EC 2.3.1.16). Catalysed by acetyl-CoA acyltransferase 2: ACAA2; acetyl-CoA acyltransferase: 481043, HADHB; acetyl-CoA acyltransferase 1: ACAA1.
9. Lauroyl-CoA <=> 2-trans-Dodecenoyl-CoA. Lauroyl-CoA + FAD <=> 2-trans-Dodecenoyl-CoA + FADH2 (R03857, EC 1.3.3.6, 1.3.8.7, 1.3.8.8). Catalysed by acyl-CoA oxidase: ACOX1, ACOX3; acyl-CoA dehydrogenase: ACADM; long-chain-acyl-CoA dehydrogenase: ACADL.
10. 2-trans-Dodecenoyl-CoA <=> (S)-3-Hydroxydodecanoyl-CoA. (S)-3-Hydroxydodecanoyl-CoA <=> 2-trans-Dodecenoyl-CoA + H2O (R04170, EC 4.2.1.17). Catalysed by enoyl-CoA hydratase: ECHS1; enoyl-CoA hydratase / 3-hydroxyacyl-CoA dehydrogenase / 3,2-trans-enoyl-CoA isomerase: EHHADH; enoyl-CoA hydratase / long-chain 3-hydroxyacyl-CoA dehydrogenase: HADHA.
11. (S)-3-Hydroxydodecanoyl-CoA <=> 3-Oxododecanoyl-CoA. (S)-3-Hydroxydodecanoyl-CoA + NAD+ <=> 3-Oxododecanoyl-CoA + NADH + H+ (R04741, EC 1.1.1.211, 1.1.1.35). Catalysed by 3-hydroxyacyl-CoA dehydrogenase: HADH; enoyl-CoA hydratase / 3-hydroxyacyl-CoA dehydrogenase / 3,2-trans-enoyl-CoA isomerase: EHHADH; enoyl-CoA hydratase / long-chain 3-hydroxyacyl-CoA dehydrogenase: HADHA.
12. 3-Oxododecanoyl-CoA <=> Decanoyl-CoA + Acetyl-CoA. Decanoyl-CoA + Acetyl-CoA <=> CoA + 3-Oxododecanoyl-CoA (R04742, EC 2.3.1.16). Catalysed by acetyl-CoA acyltransferase 2: ACAA2; acetyl-CoA acyltransferase: 481043, HADHB; acetyl-CoA acyltransferase 1: ACAA1.
13. Decanoyl-CoA <=> trans-Dec-2-enoyl-CoA. Decanoyl-CoA + FAD <=> trans-Dec-2-enoyl-CoA + FADH2 (R04754, EC 1.3.3.6, 1.3.8.7, 1.3.8.8). Catalysed by acyl-CoA oxidase: ACOX1, ACOX3; acyl-CoA dehydrogenase: ACADM; long-chain-acyl-CoA dehydrogenase: ACADL.
14. trans-Dec-2-enoyl-CoA <=> (S)-Hydroxydecanoyl-CoA. (S)-Hydroxydecanoyl-CoA <=> trans-Dec-2-enoyl-CoA + H2O (R04744, EC 4.2.1.17). Catalysed by enoyl-CoA hydratase: ECHS1; enoyl-CoA hydratase / 3-hydroxyacyl-CoA dehydrogenase / 3,2-trans-enoyl-CoA isomerase: EHHADH; enoyl-CoA hydratase / long-chain 3-hydroxyacyl-CoA dehydrogenase: HADHA.
15. (S)-Hydroxydecanoyl-CoA <=> 3-Oxodecanoyl-CoA. (S)-Hydroxydecanoyl-CoA + NAD+ <=> 3-Oxodecanoyl-CoA + NADH + H+ (R04743, EC 1.1.1.211, 1.1.1.35). Catalysed by 3-hydroxyacyl-CoA dehydrogenase: HADH; enoyl-CoA hydratase / 3-hydroxyacyl-CoA dehydrogenase / 3,2-trans-enoyl-CoA isomerase: EHHADH; enoyl-CoA hydratase / long-chain 3-hydroxyacyl-CoA dehydrogenase: HADHA.
16. 3-Oxodecanoyl-CoA <=> Octanoyl-CoA + Acetyl-CoA. Octanoyl-CoA + Acetyl-CoA <=> CoA + 3-Oxodecanoyl-CoA (R03778, EC 2.3.1.16). Catalysed by acetyl-CoA acyltransferase 2: ACAA2; acetyl-CoA acyltransferase: 481043, HADHB; acetyl-CoA acyltransferase 1: ACAA1.
17. Octanoyl-CoA <=> trans-Oct-2-enoyl-CoA. Octanoyl-CoA + FAD <=> trans-Oct-2-enoyl-CoA + FADH2 (R03777, EC 1.3.3.6, 1.3.8.7, 1.3.8.8). Catalysed by acyl-CoA oxidase: ACOX1, ACOX3; acyl-CoA dehydrogenase: ACADM; long-chain-acyl-CoA dehydrogenase: ACADL.
18. trans-Oct-2-enoyl-CoA <=> (S)-3-Hydroxyoctanoyl-CoA. (S)-3-Hydroxyoctanoyl-CoA <=> trans-Oct-2-enoyl-CoA + H2O (R04746, EC 4.2.1.17). Catalysed by enoyl-CoA hydratase: ECHS1; enoyl-CoA hydratase / 3-hydroxyacyl-CoA dehydrogenase / 3,2-trans-enoyl-CoA isomerase: EHHADH; enoyl-CoA hydratase / long-chain 3-hydroxyacyl-CoA dehydrogenase: HADHA.
19. (S)-3-Hydroxyoctanoyl-CoA <=> 3-Oxooctanoyl-CoA. (S)-3-Hydroxyoctanoyl-CoA + NAD+ <=> 3-Oxooctanoyl-CoA + NADH + H+ (R04745, EC 1.1.1.211, 1.1.1.35). Catalysed by 3-hydroxyacyl-CoA dehydrogenase: HADH; enoyl-CoA hydratase / 3-hydroxyacyl-CoA dehydrogenase / 3,2-trans-enoyl-CoA isomerase: EHHADH; enoyl-CoA hydratase / long-chain 3-hydroxyacyl-CoA dehydrogenase: HADHA.
20. 3-Oxooctanoyl-CoA <=> Hexanoyl-CoA + Acetyl-CoA. Hexanoyl-CoA + Acetyl-CoA <=> CoA + 3-Oxooctanoyl-CoA (R04747, EC 2.3.1.16). Catalysed by acetyl-CoA acyltransferase 2: ACAA2; acetyl-CoA acyltransferase: 481043, HADHB; acetyl-CoA acyltransferase 1: ACAA1.
21. Hexanoyl-CoA <=> trans-Hex-2-enoyl-CoA. Hexanoyl-CoA + FAD <=> trans-Hex-2-enoyl-CoA + FADH2 (R04751, EC 1.3.3.6, 1.3.8.1, 1.3.8.5, 1.3.8.7, 1.3.8.8). Catalysed by acyl-CoA oxidase: ACOX1, ACOX3; butyryl-CoA dehydrogenase: ACADS (477517); acyl-CoA dehydrogenase: ACADM; long-chain-acyl-CoA dehydrogenase: ACADL; short-chain 2-methylacyl-CoA dehydrogenase: ACADSB (477856).
22. trans-Hex-2-enoyl-CoA <=> (S)-Hydroxyhexanoyl-CoA. (S)-Hydroxyhexanoyl-CoA <=> trans-Hex-2-enoyl-CoA + H2O (R04749, EC 4.2.1.17). Catalysed by enoyl-CoA hydratase: ECHS1; enoyl-CoA hydratase / 3-hydroxyacyl-CoA dehydrogenase / 3,2-trans-enoyl-CoA isomerase: EHHADH; enoyl-CoA hydratase / long-chain 3-hydroxyacyl-CoA dehydrogenase: HADHA.
23. (S)-Hydroxyhexanoyl-CoA <=> 3-Oxohexanoyl-CoA. (S)-Hydroxyhexanoyl-CoA + NAD+ <=> 3-Oxohexanoyl-CoA + NADH + H+ (R04748, EC 1.1.1.211, 1.1.1.35). Catalysed by 3-hydroxyacyl-CoA dehydrogenase: HADH; enoyl-CoA hydratase / 3-hydroxyacyl-CoA dehydrogenase / 3,2-trans-enoyl-CoA isomerase: EHHADH; enoyl-CoA hydratase / long-chain 3-hydroxyacyl-CoA dehydrogenase: HADHA.
24. 3-Oxohexanoyl-CoA <=> Butanoyl-CoA + Acetyl-CoA. Acetyl-CoA + Butanoyl-CoA <=> CoA + 3-Oxohexanoyl-CoA (R01177, EC 2.3.1.16, 2.3.1.9). Catalysed by acetyl-CoA C-acetyltransferase: ACAT2 (484063), ACAT1 (489421); acetyl-CoA acyltransferase 2: ACAA2; acetyl-CoA acyltransferase: 481043, HADHB; acetyl-CoA acyltransferase 1: ACAA1.
25. Butanoyl-CoA <=> Crotonoyl-CoA. Butanoyl-CoA + FAD <=> FADH2 + Crotonoyl-CoA (R01175, EC 1.3.3.6, 1.3.8.1, 1.3.8.7). Catalysed by acyl-CoA oxidase: ACOX1, ACOX3; butyryl-CoA dehydrogenase: ACADS; acyl-CoA dehydrogenase: ACADM; short-chain 2-methylacyl-CoA dehydrogenase: ACADSB.
26. Crotonoyl-CoA <=> (S)-3-Hydroxybutanoyl-CoA. (S)-3-Hydroxybutanoyl-CoA <=> Crotonoyl-CoA + H2O (R03026, EC 4.2.1.17). Catalysed by enoyl-CoA hydratase: ECHS1; enoyl-CoA hydratase / 3-hydroxyacyl-CoA dehydrogenase / 3,2-trans-enoyl-CoA isomerase: EHHADH; enoyl-CoA hydratase / long-chain 3-hydroxyacyl-CoA dehydrogenase: HADHA.
27. (S)-3-Hydroxybutanoyl-CoA <=> Acetoacetyl-CoA. (S)-3-Hydroxybutanoyl-CoA + NAD+ <=> Acetoacetyl-CoA + NADH + H+ (R01975, EC 1.1.1.35). Catalysed by 3-hydroxyacyl-CoA dehydrogenase: HADH; enoyl-CoA hydratase / 3-hydroxyacyl-CoA dehydrogenase / 3,2-trans-enoyl-CoA isomerase: EHHADH.
28. Acetoacetyl-CoA <=> Acetyl-CoA. 2 Acetyl-CoA <=> CoA + Acetoacetyl-CoA (R00238, EC 2.3.1.16, 2.3.1.9). Catalysed by acetyl-CoA C-acetyltransferase: ACAT2, ACAT1; acetyl-CoA acyltransferase 2: ACAA2; acetyl-CoA acyltransferase: 481043, HADHB; acetyl-CoA acyltransferase 1: ACAA1.

[Reaction sequence 3]
1. Acyl-CoA + Acetyl-CoA => 3-Oxoacyl-CoA. Acyl-CoA + Acetyl-CoA <=> CoA + 3-Oxoacyl-CoA (R00391, EC 2.3.1.16). Catalysed by acetyl-CoA acyltransferase 2: ACAA2; acetyl-CoA acyltransferase: 481043, HADHB.
2. 3-Oxoacyl-CoA => (3S)-3-Hydroxyacyl-CoA. (3S)-3-Hydroxyacyl-CoA + NAD+ <=> 3-Oxoacyl-CoA + NADH + H+ (R01778, EC 1.1.1.211, 1.1.1.35). Catalysed by 3-hydroxyacyl-CoA dehydrogenase: HADH; enoyl-CoA hydratase / long-chain 3-hydroxyacyl-CoA dehydrogenase: HADHA.
3. (3S)-3-Hydroxyacyl-CoA => trans-2,3-Dehydroacyl-CoA. (3S)-3-Hydroxyacyl-CoA <=> trans-2,3-Dehydroacyl-CoA + H2O (R02685, EC 4.2.1.17). Catalysed by enoyl-CoA hydratase: ECHS1; enoyl-CoA hydratase / long-chain 3-hydroxyacyl-CoA dehydrogenase: HADHA.
4. trans-2,3-Dehydroacyl-CoA => Acyl-CoA. Acyl-CoA + NADP+ <=> trans-2,3-Dehydroacyl-CoA + NADPH + H+ (R07162, EC 1.3.1.38). Catalysed by mitochondrial enoyl-[acyl-carrier protein] reductase / trans-2-enoyl-CoA reductase: MECR.
5. From the substrate of step 1: Butanoyl-CoA + Acetyl-CoA <=> 3-Oxohexanoyl-CoA. Reaction R01177 (ACAT2, ACAT1, ACAA2, 481043, HADHB, ACAA1), as in step 24 of reaction sequence 2.
6. 3-Oxohexanoyl-CoA <=> (S)-Hydroxyhexanoyl-CoA. Reaction R04748 (HADH, EHHADH, HADHA), as in step 23 of reaction sequence 2.
7. (S)-Hydroxyhexanoyl-CoA <=> trans-Hex-2-enoyl-CoA. Reaction R04749 (ECHS1, EHHADH, HADHA), as in step 22 of reaction sequence 2.
8. trans-Hex-2-enoyl-CoA <=> Hexanoyl-CoA. trans-Hex-2-enoyl-CoA + NADPH + H+ <=> Hexanoyl-CoA + NADP+ (R06985, EC 1.3.1.38). Catalysed by mitochondrial enoyl-[acyl-carrier protein] reductase / trans-2-enoyl-CoA reductase: MECR.
9. Hexanoyl-CoA + Acetyl-CoA <=> 3-Oxooctanoyl-CoA. Reaction R04747 (ACAA2, 481043, HADHB, ACAA1), as in step 20 of reaction sequence 2.
10. 3-Oxooctanoyl-CoA <=> (S)-3-Hydroxyoctanoyl-CoA. Reaction R04745 (HADH, EHHADH, HADHA), as in step 19 of reaction sequence 2.
11. (S)-3-Hydroxyoctanoyl-CoA <=> trans-Oct-2-enoyl-CoA. Reaction R04746 (ECHS1, EHHADH, HADHA), as in step 18 of reaction sequence 2.
12. trans-Oct-2-enoyl-CoA <=> Octanoyl-CoA. Octanoyl-CoA + NADP+ <=> trans-Oct-2-enoyl-CoA + NADPH + H+ (R03776, EC 1.3.1.38). Catalysed by mitochondrial enoyl-[acyl-carrier protein] reductase / trans-2-enoyl-CoA reductase: MECR.
13. Octanoyl-CoA + Acetyl-CoA <=> 3-Oxodecanoyl-CoA. Reaction R03778 (ACAA2, 481043, HADHB, ACAA1), as in step 16 of reaction sequence 2.
14. 3-Oxodecanoyl-CoA <=> (S)-Hydroxydecanoyl-CoA. Reaction R04743 (HADH, EHHADH, HADHA), as in step 15 of reaction sequence 2.
15. (S)-Hydroxydecanoyl-CoA <=> trans-Dec-2-enoyl-CoA. Reaction R04744 (ECHS1, EHHADH, HADHA), as in step 14 of reaction sequence 2.
16. trans-Dec-2-enoyl-CoA <=> Decanoyl-CoA. Decanoyl-CoA + NADP+ <=> trans-Dec-2-enoyl-CoA + NADPH + H+ (R04753, EC 1.3.1.38). Catalysed by mitochondrial enoyl-[acyl-carrier protein] reductase / trans-2-enoyl-CoA reductase: MECR.
17. Decanoyl-CoA + Acetyl-CoA <=> 3-Oxododecanoyl-CoA. Reaction R04742 (ACAA2, 481043, HADHB, ACAA1), as in step 12 of reaction sequence 2.
18. 3-Oxododecanoyl-CoA <=> (S)-3-Hydroxydodecanoyl-CoA. Reaction R04741 (HADH, EHHADH, HADHA), as in step 11 of reaction sequence 2.
19. (S)-3-Hydroxydodecanoyl-CoA <=> 2-trans-Dodecenoyl-CoA. Reaction R04170 (ECHS1, EHHADH, HADHA), as in step 10 of reaction sequence 2.
20. 2-trans-Dodecenoyl-CoA <=> Lauroyl-CoA. Lauroyl-CoA + NADP+ <=> 2-trans-Dodecenoyl-CoA + NADPH + H+ (R03856, EC 1.3.1.38). Catalysed by mitochondrial enoyl-[acyl-carrier protein] reductase / trans-2-enoyl-CoA reductase: MECR.
21. Lauroyl-CoA + Acetyl-CoA <=> 3-Oxotetradecanoyl-CoA. Reaction R03858 (ACAA2, 481043, HADHB, ACAA1), as in step 8 of reaction sequence 2.
22. 3-Oxotetradecanoyl-CoA <=> (S)-3-Hydroxytetradecanoyl-CoA. Reaction R04739 (HADH, EHHADH, HADHA), as in step 7 of reaction sequence 2.
23. (S)-3-Hydroxytetradecanoyl-CoA <=> trans-Tetradec-2-enoyl-CoA. Reaction R04740 (ECHS1, EHHADH, HADHA), as in step 6 of reaction sequence 2.
24. trans-Tetradec-2-enoyl-CoA <=> Tetradecanoyl-CoA. Tetradecanoyl-CoA + NADP+ <=> trans-Tetradec-2-enoyl-CoA + NADPH + H+ (R03989, EC 1.3.1.38). Catalysed by mitochondrial enoyl-[acyl-carrier protein] reductase / trans-2-enoyl-CoA reductase: MECR.
25. Tetradecanoyl-CoA + Acetyl-CoA <=> 3-Oxopalmitoyl-CoA. Reaction R03991 (ACAA2, 481043, HADHB, ACAA1), as in step 4 of reaction sequence 2.
26. 3-Oxopalmitoyl-CoA <=> (S)-3-Hydroxyhexadecanoyl-CoA. Reaction R04737 (HADH, EHHADH, HADHA), as in step 3 of reaction sequence 2.
27. (S)-3-Hydroxyhexadecanoyl-CoA <=> trans-Hexadec-2-enoyl-CoA. Reaction R04738 (ECHS1, EHHADH, HADHA), as in step 2 of reaction sequence 2.
28. trans-Hexadec-2-enoyl-CoA <=> Palmitoyl-CoA. Palmitoyl-CoA + NADP+ <=> trans-Hexadec-2-enoyl-CoA + NADPH + H+ (R01278, EC 1.3.1.38). Catalysed by mitochondrial enoyl-[acyl-carrier protein] reductase / trans-2-enoyl-CoA reductase: MECR.

[Reaction sequence 4]
1. trans,trans-Farnesyl diphosphate <=> Presqualene diphosphate. 2 trans,trans-Farnesyl diphosphate <=> Diphosphate + Presqualene diphosphate (R00702, EC 2.5.1.21). Catalysed by farnesyl-diphosphate farnesyltransferase: FDFT1 (477362).
2. Presqualene diphosphate <=> Squalene. Presqualene diphosphate + NADPH + H+ <=> Diphosphate + Squalene + NADP+ (R02872, EC 2.5.1.21). Catalysed by farnesyl-diphosphate farnesyltransferase: FDFT1.
3. Squalene <=> (S)-2,3-Epoxysqualene. Squalene + Oxygen + [Reduced NADPH---hemoprotein reductase] <=> (S)-2,3-Epoxysqualene + [Oxidized NADPH---hemoprotein reductase] + H2O (R02874, EC 1.14.14.17). Catalysed by squalene monooxygenase: SQLE (608021).
4. (S)-2,3-Epoxysqualene <=> Lanosterol (R03199, EC 5.4.99.7). Catalysed by lanosterol synthase: LSS (491611).
5. Lanosterol <=> 4,4-Dimethyl-5alpha-cholesta-8,14,24-trien-3beta-ol. Lanosterol + 3 [Reduced NADPH---hemoprotein reductase] + 3 Oxygen <=> 4,4-Dimethyl-5alpha-cholesta-8,14,24-trien-3beta-ol + Formate + 3 [Oxidized NADPH---hemoprotein reductase] + 4 H2O (R05640, EC 1.14.14.154). Catalysed by sterol 14alpha-demethylase: CYP51A1 (475225).
6. 4,4-Dimethyl-5alpha-cholesta-8,14,24-trien-3beta-ol <=> 14-Demethyllanosterol. 14-Demethyllanosterol + NADP+ <=> 4,4-Dimethyl-5alpha-cholesta-8,14,24-trien-3beta-ol + NADPH + H+ (R05639, EC 1.3.1.70). Catalysed by Delta14-sterol reductase: TM7SF2 (476027); Delta14-sterol reductase (lamin-B receptor): LBR (490391).
7. 14-Demethyllanosterol <=> 4alpha-Methylzymosterol-4-carboxylate. 14-Demethyllanosterol + 6 Ferrocytochrome b5 + 3 Oxygen + 6 H+ <=> 4alpha-Methylzymosterol-4-carboxylate + 6 Ferricytochrome b5 + 4 H2O (R07509, EC 1.14.18.9). Catalysed by methylsterol monooxygenase: 102153215, 102154725, 119868057, MSMO1 (475491), FAXDC2 (489163).
8. 4alpha-Methylzymosterol-4-carboxylate <=> 3-Keto-4-methylzymosterol. 4alpha-Methylzymosterol-4-carboxylate + NADP+ <=> 3-Keto-4-methylzymosterol + NADPH + H+ + CO2 (R07494, EC 1.1.1.170). Catalysed by sterol-4alpha-carboxylate 3-dehydrogenase (decarboxylating): NSDHL (481079).
9. 3-Keto-4-methylzymosterol <=> 4alpha-Methylzymosterol. 3-Keto-4-methylzymosterol + NADPH + H+ <=> 4alpha-Methylzymosterol + NADP+ (R07495, EC 1.1.1.270). Catalysed by 17beta-estradiol 17-dehydrogenase / 3beta-hydroxysteroid 3-dehydrogenase: HSD17B7 (609364).
10. 4alpha-Methylzymosterol <=> 4alpha-Carboxy-5alpha-cholesta-8,24-dien-3beta-ol. 4alpha-Methylzymosterol + 6 Ferrocytochrome b5 + 3 Oxygen + 6 H+ <=> 4alpha-Carboxy-5alpha-cholesta-8,24-dien-3beta-ol + 6 Ferricytochrome b5 + 4 H2O (R12403, EC 1.14.18.9). Catalysed by methylsterol monooxygenase: 102153215, 102154725, 119868057, MSMO1, FAXDC2.
11. 4alpha-Carboxy-5alpha-cholesta-8,24-dien-3beta-ol <=> Zymosterone. 4alpha-Carboxy-5alpha-cholesta-8,24-dien-3beta-ol + NADP+ <=> Zymosterone + NADPH + H+ + CO2 (R12404, EC 1.1.1.170). Catalysed by sterol-4alpha-carboxylate 3-dehydrogenase (decarboxylating): NSDHL.
12. Zymosterone <=> Zymosterol. Zymosterone + NADPH + H+ <=> Zymosterol + NADP+ (R12405, EC 1.1.1.270). Catalysed by 17beta-estradiol 17-dehydrogenase / 3beta-hydroxysteroid 3-dehydrogenase: HSD17B7.
13. Zymosterol <=> 5alpha-Cholest-8-en-3beta-ol. Zymosterol + NADPH + H+ <=> 5alpha-Cholest-8-en-3beta-ol + NADP+ (R07498, EC 1.3.1.72). Catalysed by Delta24-sterol reductase: DHCR24 (489573).
14. 5alpha-Cholest-8-en-3beta-ol <=> Lathosterol. Lathosterol <=> 5alpha-Cholest-8-en-3beta-ol (R03353, EC 5.3.3.5). Catalysed by cholestenol Delta-isomerase: 100685679, EBP (609430).
15. Lathosterol <=> 7-Dehydrocholesterol. Lathosterol + 2 Ferrocytochrome b5 + Oxygen + 2 H+ <=> 7-Dehydrocholesterol + 2 Ferricytochrome b5 + 2 H2O (R07215, EC 1.14.19.20). Catalysed by Delta7-sterol 5-desaturase: SC5D (610411).
16. 7-Dehydrocholesterol <=> Cholesterol. Cholesterol + NAD+ <=> 7-Dehydrocholesterol + NADH + H+ (R01451, EC 1.3.1.21). Catalysed by 7-dehydrocholesterol reductase: DHCR7 (483675). Alternatively: Cholesterol + NADP+ <=> 7-Dehydrocholesterol + NADPH + H+ (R01456, EC 1.3.1.21). Catalysed by 7-dehydrocholesterol reductase: DHCR7.

[Reaction sequence 5]
1. Dolichyl phosphate <=> N-Acetyl-D-glucosaminyldiphosphodolichol. UDP-N-acetyl-alpha-D-glucosamine + Dolichyl phosphate <=> UMP + N-Acetyl-D-glucosaminyldiphosphodolichol (R05969, EC 2.7.8.15). Catalysed by UDP-N-acetylglucosamine--dolichyl-phosphate N-acetylglucosaminephosphotransferase: DPAGT1 (489371).
2. N-Acetyl-D-glucosaminyldiphosphodolichol <=> N,N'-Chitobiosyldiphosphodolichol. UDP-N-acetyl-D-glucosamine + N-Acetyl-D-glucosaminyldiphosphodolichol <=> UDP + N,N'-Chitobiosyldiphosphodolichol (R05970, EC 2.4.1.141). Catalysed by beta-1,4-N-acetylglucosaminyltransferase: ALG13 (481021); beta-1,4-N-acetylglucosaminyltransferase: ALG14 (612241).
3. N,N'-Chitobiosyldiphosphodolichol <=> (GlcNAc)2 (Man)1 (PP-Dol)1. GDP-D-mannose + N,N'-Chitobiosyldiphosphodolichol <=> GDP + G00003 (R05972, EC 2.4.1.142). Catalysed by beta-1,4-mannosyltransferase: ALG1 (490017).
4. (GlcNAc)2 (Man)1 (PP-Dol)1 <=> (GlcNAc)2 (Man)2 (PP-Dol)1. GDP-D-mannose + G00003 <=> GDP + G00004 (R05973, EC 2.4.1.132). Catalysed by alpha-1,3/alpha-1,6-mannosyltransferase: ALG2 (474780).
5. (GlcNAc)2 (Man)2 (PP-Dol)1 <=> (GlcNAc)2 (Man)3 (PP-Dol)1. GDP-D-mannose + G00004 <=> GDP + G00005 (R06238, EC 2.4.1.257). Catalysed by alpha-1,3/alpha-1,6-mannosyltransferase: ALG2.
6. (GlcNAc)2 (Man)3 (PP-Dol)1 <=> (GlcNAc)2 (Man)4 (PP-Dol)1. G00005 + GDP-D-mannose <=> G10526 + GDP (R06127, EC 2.4.1.131). Catalysed by alpha-1,2-mannosyltransferase: ALG11 (100682632).

This pathway is Metabolic pathways - Canis lupus familiaris (dog).
KEGG pathway cfa01100
Class: Pathway map
